# De Novo Triacylglycerol Biosynthesis TG(21:0/a-25:0/i-19:0) (SMP0035658, PW036560)

Organism: Homo sapiens
Category: Metabolite Pathway / Metabolic

## Description
A triglyceride (TG, triacylglycerol, TAG, or triacylglyceride) is an ester derived from glycerol and three fatty acids. Triglycerides are the main constituents of body fat in humans and other animals, as well as vegetable fat. They are also present in the blood to enable the bidirectional transference of adipose fat and blood glucose from the liver, and are a major component of human skin oils. (Wikipedia) De novo biosynthesis of triglycerides is also known as the phosphatidic acid pathway, and it is mainly associated with the liver and adipose tissue. All membrane-localized enzymes are coloured dark green in the image. First, dihydroxyacetone phosphate (or glycerone phosphate) from glycolysis is used by the cytosolic enzyme glycerol-3-phosphate dehydrogenase [NAD(+)] to synthesize sn-glycerol 3-phosphate. Second, the mitochondrial outer membrane enzyme glycerol-3-phosphate acyltransferase esterifies an acyl-group to the sn-1 position of sn-glycerol 3-phosphate to form 1-acyl-sn-glycerol 3-phosphate (lysophosphatidic acid or LPA). The next three steps are localized to the endoplasmic reticulum membrane. The enzyme 1-acyl-sn-glycerol-3-phosphate acyltransferase converts LPA into phosphatidic acid (1,2-diacyl-sn-glycerol 3-phosphate) by esterifying an acyl-group to the sn-2 position of the glycerol backbone. Next, magnesium-dependent phosphatidate phosphatase catalyzes the conversion of phosphatidic acid into diacylglycerol. Last, the enzyme diacylglycerol O-acyltransferase synthesizes triacylglycerol from diacylglycerol and a fatty acyl-CoA.

## Reactions and transport
1. NADH + Dihydroxyacetone phosphate + Hydrogen Ion => NAD + Glycerol 3-phosphate; enzyme: Glycerol-3-phosphate dehydrogenase [NAD(+)], cytoplasmic (GPD1)
2. Heneicosanoyl-CoA + Glycerol 3-phosphate => Coenzyme A + LPA(21:0/0:0); enzyme: Glycerol-3-phosphate acyltransferase 1, mitochondrial (GPAM)
3. LPA(21:0/0:0) + Anteisopentacosanoyl-CoA => Coenzyme A + PA(21:0/a-25:0); enzyme: 1-acyl-sn-glycerol-3-phosphate acyltransferase alpha (AGPAT1)
4. Water + PA(21:0/a-25:0) => DG(21:0/a-25:0/0:0) + Phosphate; enzyme: Phosphatidate phosphatase LPIN1 (LPIN1)
5. Isononadecanoyl-CoA + DG(21:0/a-25:0/0:0) => Coenzyme A + TG(21:0/a-25:0/i-19:0); enzyme: Diacylglycerol O-acyltransferase 1 (DGAT1)

## Linked pathways
Glycolysis via Dihydroxyacetone phosphate

## Proteins
Glycerol-3-phosphate acyltransferase 1, mitochondrial (GPAM, Q9HCL2); Glycerol-3-phosphate dehydrogenase [NAD(+)], cytoplasmic (GPD1, P21695); 1-acyl-sn-glycerol-3-phosphate acyltransferase alpha (AGPAT1, Q99943); Diacylglycerol O-acyltransferase 1 (DGAT1, O75907); Phosphatidate phosphatase LPIN1 (LPIN1, Q14693)

## Metabolites
Anteisopentacosanoyl-CoA; Coenzyme A; DG(21:0/a-25:0/0:0); Dihydroxyacetone phosphate; Glycerol 3-phosphate; Heneicosanoyl-CoA; Hydrogen Ion; Isononadecanoyl-CoA; LPA(21:0/0:0); NAD; NADH; PA(21:0/a-25:0); Phosphate; TG(21:0/a-25:0/i-19:0); Water

## References
PMID 18238778, PMID 21873652, PMID 16214399, PMID 8944226, PMID 24549054, PMID 7772607, PMID 14702039, PMID 17974005